Ubiquinone and other terpenoid-quinone biosynthesis in Limosilactobacillus reuteri
Subsystem of Lactobacillus reuteri strain 480_44 (Tjmoutinho/Lactobacillus), a genome-scale metabolic model of Limosilactobacillus reuteri. It holds 10 reactions and 5 genes.
The model file names no subsystems; reactions are grouped by the subsystem or pathway that their identifiers have in BiGG, VMH, KEGG or MetaCyc, so a group may be only a fragment of its pathway.

reaction | equation | compartment | EC | gene rule | PMID
rxn00527_c: L-Tyrosine:2-oxoglutarate aminotransferase | 2-Oxoglutarate + L-Tyrosine <=> L-Glutamate + p-hydroxyphenylpyruvate | cytosol | 2.6.1.1, 2.6.1.5, 2.6.1.57 | 1598_._259_._peg_._1158 or 1598_._259_._peg_._795 | -
rxn02832_c: (1R,6R)-6-hydroxy-2-succinylcyclohexa-2,4-diene-1-carboxylate hydrolyase (2-succinylbenzoate-forming) | SHCHC => H2O + Succinylbenzoate | cytosol | 4.2.1.113 | 1598_._259_._peg_._804 | -
rxn02831_c: O-Succinylbenzoate:CoA ligase (AMP-forming) | ATP + CoA + Succinylbenzoate => PPi + AMP + H+ + Succinylbenzoyl-CoA | cytosol | 6.2.1.26 | 1598_._259_._peg_._2152 | -
rxn05024_c: 4-(2-carboxyphenyl)-4-oxobutanoyl-CoA dehydratase (cyclizing) | H+ + Succinylbenzoyl-CoA => H2O + 1,4-Dihydroxy-2-naphthoyl-CoA | cytosol | 4.1.3.36 | 1598_._259_._peg_._2151 | -
rxn03397_c | S-Adenosyl-L-methionine + 2-Octaprenyl-6-methoxy-1,4-benzoquinone => S-Adenosyl-homocysteine + H+ + 2-Octaprenyl-3-methyl-6-methoxy-1,4-benzoquinone | cytosol | 2.1.1.201 | - | -
rxn04139_c: 2-Octaprenyl-3-methyl-6-methoxy-1,4-benzoquinone ,NADPH2:oxygen oxidoreductase | NADPH + O2 + H+ + 2-Octaprenyl-3-methyl-6-methoxy-1,4-benzoquinone => H2O + NADP + 2-Octaprenyl-3-methyl-5-hydroxy-6-methoxy-1,4-benzoquinone | cytosol | 1.14.13.- | - | -
rxn11946_c: 3-demethylubiquinone-9 3-o-methyltransferase | S-Adenosyl-L-methionine + 2-Octaprenyl-3-methyl-5-hydroxy-6-methoxy-1,4-benzoquinone => S-Adenosyl-homocysteine + H+ + Ubiquinone-8 | cytosol | 2.1.1.64 | - | -
rxn03893_c: all-trans-octaprenyl-diphosphate:4-hydroxybenzoate 3-octaprenyltransferase | 4-Hydroxybenzoate + Farnesylfarnesylgeraniol => PPi + H+ + 3-Octaprenyl-4-hydroxybenzoate | cytosol | 2.5.1.-, 2.5.1.39 | - | -
rxn03393_c: 3-octaprenyl-4-hydroxybenzoate carboxy-lyase | H+ + 3-Octaprenyl-4-hydroxybenzoate => CO2 + 2-Octaprenylphenol | cytosol | 4.1.1.- | - | -
rxn03395_c: S-adenosyl-L-methionine:3-(all-trans-octaprenyl)benzene-1,2-diol 2-O-methyltransferase | S-Adenosyl-L-methionine + 2-Octaprenyl-6-hydroxyphenol => S-Adenosyl-homocysteine + H+ + 2-Octaprenyl-6-methoxyphenol | cytosol | 2.1.1.222 | - | -